GCF_020709385.1 (pascalaldo/bigg_models_data): Fatty Acid Degradation
Organism: an organism or community that the file does not name
4 reactions and 1 gene.
The model file names no subsystems; reactions are grouped by the subsystem or pathway that their identifiers have in BiGG, VMH, KEGG or MetaCyc, so a group may be only a fragment of its pathway.

1. Acyl-CoA dehydrogenase (butanoyl-CoA) (ACOAD1), EC 1.3.1.44, 1.3.1.9, 1.3.99.2
   Crotonoyl-CoA + H+ + NADH → Butanoyl-CoA + NAD+  (cytosol)
   Genes: CLOINNGCF_020709385_02485

2. Acyl-CoA dehydrogenase (hexanoyl-CoA) (ACOAD2), EC 1.3.1.44
   H+ + Trans-Hex-2-enoyl-CoA + NADH ⇌ Hexanoyl-CoA (n-C6:0CoA) + NAD+  (cytosol)
   Genes: CLOINNGCF_020709385_02485

3. Acyl-CoA dehydrogenase (octanoyl-CoA) (ACOAD3), EC 1.3.99.3
   NAD+ + Octanoyl-CoA (n-C8:0CoA) ⇌ H+ + NADH + Trans-Oct-2-enoyl-CoA  (cytosol)
   Genes: CLOINNGCF_020709385_02485

4. Acyl-CoA dehydrogenase (tetradecanoyl-CoA) (ACOAD6), EC 1.3.99.3
   NAD+ + Tetradecanoyl-CoA (n-C14:0CoA) ⇌ H+ + NADH + Trans-Tetradec-2-enoyl-CoA  (cytosol)
   Genes: CLOINNGCF_020709385_02485